JX_bin_39_pep (JianfengLiu1/Biohydrogen_GEMs_iMeta): Membrane Lipid Metabolism
Organism: an organism or community that the file does not name
14 reactions and 3 genes.
The model file names no subsystems; reactions are grouped by the subsystem or pathway that their identifiers have in BiGG, VMH, KEGG or MetaCyc, so a group may be only a fragment of its pathway.

reaction | equation | compartment | EC | gene rule | PMID
Acetyl-CoA C-acyltransferase (hexanoyl-CoA) (r) | Acetyl-CoA + Hexanoyl-CoA (n-C6:0CoA) ⇌ 3-Oxooctanoyl-CoA + Coenzyme A | cytosol | 2.3.1.9 | - | -
Acetyl-CoA C-acyltransferase (octanoyl-CoA) (r) | Acetyl-CoA + Octanoyl-CoA (n-C8:0CoA) ⇌ 3-Oxodecanoyl-CoA + Coenzyme A | cytosol | 2.3.1.16, 2.3.1.9 | - | -
Acetyl-CoA C-acyltransferase (dodecanoyl-CoA) (r) | Acetyl-CoA + Dodecanoyl-CoA (n-C12:0CoA) ⇌ 3-Oxotetradecanoyl-CoA + Coenzyme A | cytosol | 2.3.1.16, 2.3.1.9 | - | -
Acetyl-CoA carboxylase | Acetyl-CoA + ATP + Bicarbonate → ADP + H+ + Malonyl CoA + Phosphate | cytosol | 6.4.1.2 | JX_bin_39_GM000548 or JX_bin_39_GM000549 | -
Malonyl-CoA-ACP transacylase | Acyl carrier protein + Malonyl CoA ⇌ Coenzyme A + Malonyl-[acyl-carrier protein] | cytosol | 2.3.1.-, 2.3.1.0, 2.3.1.39, 2.3.1.85, 2.3.1.86 | JX_bin_39_GM000909 | -
Acyl-CoA dehydrogenase (butanoyl-CoA) | Crotonoyl-CoA + Flavin adenine dinucleotide reduced → Butanoyl-CoA + Flavin adenine dinucleotide oxidized | cytosol | - | - | -
Acetyl-CoA C-acyltransferase (butanoyl-CoA) (r) | Acetyl-CoA + Butanoyl-CoA ⇌ 3-Oxohexanoyl-CoA + Coenzyme A | cytosol | 2.3.1.16, 2.3.1.9 | - | -
Acyl-CoA dehydrogenase (hexanoyl-CoA) | Flavin adenine dinucleotide oxidized + Hexanoyl-CoA (n-C6:0CoA) ⇌ Flavin adenine dinucleotide reduced + Trans-Hex-2-enoyl-CoA | cytosol | 1.3.99.3 | - | -
Acyl-CoA dehydrogenase (octanoyl-CoA) | Flavin adenine dinucleotide oxidized + Octanoyl-CoA (n-C8:0CoA) ⇌ Flavin adenine dinucleotide reduced + Trans-Oct-2-enoyl-CoA | cytosol | 1.3.3.6, 1.3.8.7, 1.3.8.8, 1.3.99.-, 1.3.99.3 | - | -
Acyl-CoA dehydrogenase (dodecanoyl-CoA) | Dodecanoyl-CoA (n-C12:0CoA) + Flavin adenine dinucleotide oxidized ⇌ Trans-Dodec-2-enoyl-CoA + Flavin adenine dinucleotide reduced | cytosol | 1.3.3.6, 1.3.8.7, 1.3.8.8, 1.3.99.-, 1.3.99.3 | - | -
Acyl-CoA dehydrogenase (octadecanoyl-CoA) | Flavin adenine dinucleotide oxidized + Stearoyl-CoA (n-C18:0CoA) ⇌ Flavin adenine dinucleotide reduced + Trans-Octadec-2-enoyl-CoA | cytosol | - | - | -
3-cis-2-trans-enoyl-CoA isomerase | Octadecenoyl-CoA (n-C18:1CoA) ⇌ Trans-Octadec-2-enoyl-CoA | cytosol | 5.3.3.8 | - | -
3-cis-2-trans-enoyl-CoA isomerase | Tetradecenoyl-CoA (n-C14:1CoA) ⇌ Trans-Tetradec-2-enoyl-CoA | cytosol | 5.3.3.8 | - | -
3-cis-2-trans-enoyl-CoA isomerase | Hexadecenoyl-CoA (n-C16:1CoA) ⇌ Trans-Hexadec-2-enoyl-CoA | cytosol | 5.3.3.8 | - | -